One subsystem of iMM1415 (pascalaldo/bigg_models_data), a genome-scale metabolic model of Mus musculus: 5 reactions and 5 genes.

- H2O + Cocaine → H+ + Ecgonine methyl ester + Benzoate in the endoplasmic reticulum. Carboxylesterase (cocaine) (er) (EC 3.1.1.84), encoded by Ces2h.
- H2O + Ecgonine methyl ester → Methanol + Ecgon r + H+ in the endoplasmic reticulum. Ecgonine methyl esterase (ER) (EC 3.1.1.-), encoded by Aadac.
- Ecgon r ⇌ Pseudoecgonine in the endoplasmic reticulum. Ecgonine isomerase (ER) (EC 5.1.-.-), no gene assigned.
- Pseudoecgonine + CoA + ATP C10H12N5O13P3 + H+ → Pseudoecgonyl-CoA + Diphosphate + AMP C10H12N5O7P in the endoplasmic reticulum. Pseudoecgonine CoA transferase (ER), no gene assigned.
- N-Methylputrescine + O2 → 1-Methylpyrrolinium + Ammonium + Hydrogen peroxide in the cytosol. N-Methylputrescine:oxygen oxidoreductase (deaminating) (EC 1.4.3.21, 1.4.3.6), encoded by (Aoc1) or (Aoc2) or (Aoc3) or (Aoc2).

Subsystem: Alkaloid biosynthesis II